Organism: Homo sapiens
Category: Metabolic

Description
A triglyceride (TG, triacylglycerol, TAG, or triacylglyceride) is an ester derived from glycerol and three fatty acids. Triglycerides are the main constituents of body fat in humans and other animals, as well as vegetable fat. They are also present in the blood to enable the bidirectional transference of adipose fat and blood glucose from the liver, and are a major component of human skin oils. (Wikipedia) De novo biosynthesis of triglycerides is also known as the phosphatidic acid pathway, and it is mainly associated with the liver and adipose tissue. All membrane-localized enzymes are coloured dark green in the image. First, dihydroxyacetone phosphate (or glycerone phosphate) from glycolysis is used by the cytosolic enzyme glycerol-3-phosphate dehydrogenase [NAD(+)] to synthesize sn-glycerol 3-phosphate. Second, the mitochondrial outer membrane enzyme glycerol-3-phosphate acyltransferase esterifies an acyl-group to the sn-1 position of sn-glycerol 3-phosphate to form 1-acyl-sn-glycerol 3-phosphate (lysophosphatidic acid or LPA). The next three steps are localized to the endoplasmic reticulum membrane. The enzyme 1-acyl-sn-glycerol-3-phosphate acyltransferase converts LPA into phosphatidic acid (1,2-diacyl-sn-glycerol 3-phosphate) by esterifying an acyl-group to the sn-2 position of the glycerol backbone. Next, magnesium-dependent phosphatidate phosphatase catalyzes the conversion of phosphatidic acid into diacylglycerol. Last, the enzyme diacylglycerol O-acyltransferase synthesizes triacylglycerol from diacylglycerol and a fatty acyl-CoA.

Steps
1. NADH + Dihydroxyacetone phosphate + Hydrogen Ion => NAD + Glycerol 3-phosphate; catalyst: Glycerol-3-phosphate dehydrogenase [NAD(+)], cytoplasmic (GPD1)
2. Docosahexaenoyl-CoA + Glycerol 3-phosphate => Coenzyme A + LPA(22:6(4Z,7Z,10Z,13Z,16Z,19Z)/0:0); catalyst: Glycerol-3-phosphate acyltransferase 1, mitochondrial (GPAM)
3. Gondoyl-CoA + LPA(22:6(4Z,7Z,10Z,13Z,16Z,19Z)/0:0) => Coenzyme A + PA(22:6(4Z,7Z,10Z,13Z,16Z,19Z)/20:1(11Z)); catalyst: 1-acyl-sn-glycerol-3-phosphate acyltransferase alpha (AGPAT1)
4. Water + PA(22:6(4Z,7Z,10Z,13Z,16Z,19Z)/20:1(11Z)) => DG(22:6(4Z,7Z,10Z,13Z,16Z,19Z)/20:1(11Z)/0:0) + Phosphate; catalyst: Phosphatidate phosphatase LPIN1 (LPIN1)
5. Docosahexaenoyl-CoA + DG(22:6(4Z,7Z,10Z,13Z,16Z,19Z)/20:1(11Z)/0:0) => Coenzyme A + TG(22:6(4Z,7Z,10Z,13Z,16Z,19Z)/20:1(11Z)/22:6(4Z,7Z,10Z,13Z,16Z,19Z)); catalyst: Diacylglycerol O-acyltransferase 1 (DGAT1)

Linked pathways
Glycolysis via Dihydroxyacetone phosphate

Proteins
Glycerol-3-phosphate acyltransferase 1, mitochondrial (GPAM, Q9HCL2); Glycerol-3-phosphate dehydrogenase [NAD(+)], cytoplasmic (GPD1, P21695); 1-acyl-sn-glycerol-3-phosphate acyltransferase alpha (AGPAT1, Q99943); Diacylglycerol O-acyltransferase 1 (DGAT1, O75907); Phosphatidate phosphatase LPIN1 (LPIN1, Q14693)

Metabolites
Coenzyme A; DG(22:6(4Z,7Z,10Z,13Z,16Z,19Z)/20:1(11Z)/0:0); Dihydroxyacetone phosphate; Docosahexaenoyl-CoA; Glycerol 3-phosphate; Gondoyl-CoA; Hydrogen Ion; LPA(22:6(4Z,7Z,10Z,13Z,16Z,19Z)/0:0); NAD; NADH; PA(22:6(4Z,7Z,10Z,13Z,16Z,19Z)/20:1(11Z)); Phosphate; TG(22:6(4Z,7Z,10Z,13Z,16Z,19Z)/20:1(11Z)/22:6(4Z,7Z,10Z,13Z,16Z,19Z)); Water

References
PMID 18238778, PMID 21873652, PMID 16214399, PMID 8944226, PMID 24549054, PMID 7772607, PMID 14702039, PMID 17974005

Pathway: De Novo Triacylglycerol Biosynthesis TG(22:6(4Z,7Z,10Z,13Z,16Z,19Z)/20:1(11Z)/22:6(4Z,7Z,10Z,13Z,16Z,19Z)) (SMP0026133, PW027008)